# De Novo Triacylglycerol Biosynthesis TG(20:4(5Z,8Z,11Z,14Z)/20:4(8Z,11Z,14Z,17Z)/22:6(4Z,7Z,10Z,13Z,16Z,19Z)) (SMP0024944, PW025819)

Organism: Homo sapiens
Category: Metabolic

## Summary
A triglyceride (TG, triacylglycerol, TAG, or triacylglyceride) is an ester derived from glycerol and three fatty acids. Triglycerides are the main constituents of body fat in humans and other animals, as well as vegetable fat. They are also present in the blood to enable the bidirectional transference of adipose fat and blood glucose from the liver, and are a major component of human skin oils. (Wikipedia) De novo biosynthesis of triglycerides is also known as the phosphatidic acid pathway, and it is mainly associated with the liver and adipose tissue. All membrane-localized enzymes are coloured dark green in the image. First, dihydroxyacetone phosphate (or glycerone phosphate) from glycolysis is used by the cytosolic enzyme glycerol-3-phosphate dehydrogenase [NAD(+)] to synthesize sn-glycerol 3-phosphate. Second, the mitochondrial outer membrane enzyme glycerol-3-phosphate acyltransferase esterifies an acyl-group to the sn-1 position of sn-glycerol 3-phosphate to form 1-acyl-sn-glycerol 3-phosphate (lysophosphatidic acid or LPA). The next three steps are localized to the endoplasmic reticulum membrane. The enzyme 1-acyl-sn-glycerol-3-phosphate acyltransferase converts LPA into phosphatidic acid (1,2-diacyl-sn-glycerol 3-phosphate) by esterifying an acyl-group to the sn-2 position of the glycerol backbone. Next, magnesium-dependent phosphatidate phosphatase catalyzes the conversion of phosphatidic acid into diacylglycerol. Last, the enzyme diacylglycerol O-acyltransferase synthesizes triacylglycerol from diacylglycerol and a fatty acyl-CoA.

## Proteins
Glycerol-3-phosphate acyltransferase 1, mitochondrial (GPAM, Q9HCL2); Glycerol-3-phosphate dehydrogenase [NAD(+)], cytoplasmic (GPD1, P21695); 1-acyl-sn-glycerol-3-phosphate acyltransferase alpha (AGPAT1, Q99943); Diacylglycerol O-acyltransferase 1 (DGAT1, O75907); Phosphatidate phosphatase LPIN1 (LPIN1, Q14693)

## Metabolites
Arachidonyl-CoA; Coenzyme A; DG(20:4(5Z,8Z,11Z,14Z)/20:4(8Z,11Z,14Z,17Z)/0:0); Dihydroxyacetone phosphate; Docosahexaenoyl-CoA; Eicosatetraenoyl-CoA; Glycerol 3-phosphate; Hydrogen Ion; LPA(20:4(5Z,8Z,11Z,14Z)/0:0); NAD; NADH; PA(20:4(5Z,8Z,11Z,14Z)/20:4(8Z,11Z,14Z,17Z)); Phosphate; TG(20:4(5Z,8Z,11Z,14Z)/20:4(8Z,11Z,14Z,17Z)/22:6(4Z,7Z,10Z,13Z,16Z,19Z)); Water

## Reactions and transport
1. NADH + Dihydroxyacetone phosphate + Hydrogen Ion => NAD + Glycerol 3-phosphate; catalyst: Glycerol-3-phosphate dehydrogenase [NAD(+)], cytoplasmic (GPD1)
2. Arachidonyl-CoA + Glycerol 3-phosphate => Coenzyme A + LPA(20:4(5Z,8Z,11Z,14Z)/0:0); catalyst: Glycerol-3-phosphate acyltransferase 1, mitochondrial (GPAM)
3. LPA(20:4(5Z,8Z,11Z,14Z)/0:0) + Eicosatetraenoyl-CoA => Coenzyme A + PA(20:4(5Z,8Z,11Z,14Z)/20:4(8Z,11Z,14Z,17Z)); catalyst: 1-acyl-sn-glycerol-3-phosphate acyltransferase alpha (AGPAT1)
4. Water + PA(20:4(5Z,8Z,11Z,14Z)/20:4(8Z,11Z,14Z,17Z)) => DG(20:4(5Z,8Z,11Z,14Z)/20:4(8Z,11Z,14Z,17Z)/0:0) + Phosphate; catalyst: Phosphatidate phosphatase LPIN1 (LPIN1)
5. Docosahexaenoyl-CoA + DG(20:4(5Z,8Z,11Z,14Z)/20:4(8Z,11Z,14Z,17Z)/0:0) => Coenzyme A + TG(20:4(5Z,8Z,11Z,14Z)/20:4(8Z,11Z,14Z,17Z)/22:6(4Z,7Z,10Z,13Z,16Z,19Z)); catalyst: Diacylglycerol O-acyltransferase 1 (DGAT1)

## Linked pathways
Glycolysis via Dihydroxyacetone phosphate

## References
PMID 18238778, PMID 21873652, PMID 16214399, PMID 8944226, PMID 24549054, PMID 7772607, PMID 14702039, PMID 17974005